Aflatoxin biosynthesis in Streptococcus gordonii str. Challis substr. CH1
Subsystem of Path2Models BMID000000141237, a genome-scale metabolic model of Streptococcus gordonii str. Challis substr. CH1. It holds 1 reaction and 4 genes.
The model assigns no subsystems; reactions are grouped by the KEGG pathway of their KEGG reaction, so a group may be only a fragment of its pathway. Arrows are two-way because the pipeline did not curate directions.

1. Acetyl-CoA:carbon-dioxide ligase (ADP-forming) (MNXR358_i), EC 6.4.1.2
   H(+) + malonyl-CoA(5-) + ADP + phosphate <-> acetyl-CoA(4-) + ATP + bicarbonate  (intracellular)
   Genes: SGO_1687 or SGO_1688 or SGO_1689 or SGO_1691